Cardiolipin Biosynthesis CL(20:5(5Z,8Z,11Z,14Z,17Z)/14:0/22:5(4Z,7Z,10Z,13Z,16Z)/16:0) (SMP0673085)

Organism: Rattus norvegicus
Category: Metabolite Pathway / Metabolic
Propagated by homology from S

Summary:
Cardiolipin (CL) is an important component of the inner mitochondrial membrane where it constitutes about 20% of the total lipid composition. It is essential for the optimal function of numerous enzymes that are involved in mitochondrial energy metabolism (Wikipedia). Cardiolipin biosynthesis occurs mainly in the mitochondria, but there also exists an alternative synthesis route for CDP-diacylglycerol that takes place in the endoplasmic reticulum. This second route may supplement this pathway. All membrane-localized enzymes are coloured dark green in the image. First, dihydroxyacetone phosphate (or glycerone phosphate) from glycolysis is used by the cytosolic enzyme glycerol-3-phosphate dehydrogenase [NAD(+)] to synthesize sn-glycerol 3-phosphate. Second, the mitochondrial outer membrane enzyme glycerol-3-phosphate acyltransferase esterifies an acyl-group to the sn-1 position of sn-glycerol 3-phosphate to form 1-acyl-sn-glycerol 3-phosphate (lysophosphatidic acid or LPA). Third, the enzyme 1-acyl-sn-glycerol-3-phosphate acyltransferase converts LPA into phosphatidic acid (PA or 1,2-diacyl-sn-glycerol 3-phosphate) by esterifying an acyl-group to the sn-2 position of the glycerol backbone. PA is then transferred to the inner mitochondrial membrane to continue cardiolipin synthesis. Fourth, magnesium-dependent phosphatidate cytidylyltransferase catalyzes the conversion of PA into CDP-diacylglycerol. Fifth, CDP-diacylglycerol--glycerol-3-phosphate 3-phosphatidyltransferase synthesizes phosphatidylglycerophosphate (PGP). Sixth, phosphatidylglycerophosphatase and protein-tyrosine phosphatase dephosphorylates PGP to form phosphatidylglycerol (PG). Last, cardiolipin synthase catalyzes the synthesis of cardiolipin by transferring a phosphatidyl group from a second CDP-diacylglycerol to PG. It requires a divalent metal cation cofactor.

References:
PMID 15057822, PMID 22673903, PMID 15489334, PMID 15632090